# DNA replication - Francisella tularensis subsp. tularensis WY96-3418
KEGG pathway ftw03030
Organism: Francisella tularensis subsp. tularensis WY96-3418 (Prokaryotes > Bacteria > other Gammaproteobacteria > Francisella)
Derived from the reference map by orthology, which does not show that the pathway is active here.
Class: Genetic Information Processing > Replication and repair

A complex network of interacting proteins and enzymes is required for DNA replication. Generally, DNA replication follows a multistep enzymatic pathway. At the DNA replication fork, a DNA helicase (DnaB or MCM complex) precedes the DNA synthetic machinery and unwinds the duplex parental DNA in cooperation with the SSB or RPA. On the leading strand, replication occurs continuously in a 5 to 3 direction, whereas on the lagging strand, DNA replication occurs discontinuously by synthesis and joining of short Okazaki fragments. In prokaryotes, the leading strand replication apparatus consists of a DNA polymerase (pol III core), a sliding clamp (beta), and a clamp loader (gamma delta complex). The DNA primase (DnaG) is needed to form RNA primers. Normally, during replication of the lagging-strand DNA template, an RNA primer is removed either by an RNase H or by the 5 to 3 exonuclease activity of DNA pol I, and the DNA ligase joins the Okazaki fragments. In eukaryotes, three DNA polymerases (alpha, delta, and epsilon) have been identified. DNA primase forms a permanent complex with DNA polymerase alpha. PCNA and RFC function as a clamp and a clamp loader. FEN 1 and RNase H1 remove the RNA from the Okazaki fragments and DNA ligase I joins the DNA.

Genes:
dnaQ (FTW_0993): DNA polymerase III, epsilon subunit [K02342; EC 2.7.7.7]
dnaE (FTW_1672): DNA polymerase III alpha subunit [K02337; EC 2.7.7.7]
dnaX (FTW_1901): DNA polymerase III subunit gamma/tau [K02343; EC 2.7.7.7]
FTW_1610: putative DNA polymerase III, delta prime subunit [K02341; EC 2.7.7.7]
holA (FTW_1894): DNA polymerase III, delta subunit [K02340; EC 2.7.7.7]
holC (FTW_1787): DNA polymerase III (CHI subunit) protein [K02339; EC 2.7.7.7]
dnaN (FTW_0002): DNA polymerase III, beta subunit [K02338; EC 2.7.7.7]
dnaB (FTW_0969): replicative DNA helicase [K02314; EC 5.6.2.3]
dnaG (FTW_0945): DNA primase [K02316; EC 2.7.7.101]
ssb (FTW_1990): single-strand binding protein [K03111]
rnhA (FTW_1139): RNase H [K03469; EC 3.1.26.4]
rnhB (FTW_0562): ribonuclease HII [K03470; EC 3.1.26.4]
polA (FTW_0196): multifunctional DNA polymerase I [K02335; EC 2.7.7.7]
ligA (FTW_0501): DNA ligase, NAD-dependent [K01972; EC 6.5.1.2]
